Arginine and proline metabolism in Helicobacter pylori 8A3
Subsystem of AGORA2 Helicobacter pylori 8A3, a genome-scale metabolic model of Helicobacter pylori 8A3, version 2.01. It holds 24 reactions and 32 genes.
Reactions are grouped by the subsystem they have in other AGORA2 strains.

reaction | equation | compartment | EC | gene rule | PMID
1-Pyrroline-4-hydroxy-2-carboxylate aminohydrolase (decyclizing) | 1-Pyrroline-4-hydroxy-2-carboxylate + Water + proton <=> 2,5-Dioxopentanoate + Ammonium | cytoplasm | 3.5.4.22 | HP8A3_RS05025 | -
5-deoxyadenosine nuclosidase | 5-Deoxyadenosine + Water => 5-deoxyribose + Adenine | cytoplasm | - | - | -
N-acetylornithine carbamoyltransferase | N(2)-acetyl-L-ornithine + Carbamoyl phosphate => N-Acetyl-L-citrulline + hydrogenphosphate | cytoplasm | 2.1.3.9 | HP8A3_RS07310 or WP_001177257.1 | -
Adenosylmethionine Decarboxylase | S-Adenosyl-L-methionine + proton => S-Adenosylmethioninamine + Carbon dioxide | cytoplasm | 4.1.1.50 | - | -
amidase | 4-Guanidinobutanamide + Water => 4-Guanidinobutanoate + Ammonium | cytoplasm | 3.5.1.4 | HP8A3_RS06975 | -
L-Arginine:glycine amidinotransferase | 4-Aminobutanoate + L-arginine <=> 4-Guanidinobutanoate + Ornithine | cytoplasm | - | WP_001155133.1 or HP8A3_RS05075 | -
ornithine transaminase | 2-Oxoglutarate + Ornithine => L-Glutamate 5-semialdehyde + L-glutamate | cytoplasm | 2.6.1.13 | - | -
amidase | Water + 2-Phenylacetamide => Ammonium + phenylacetate | cytoplasm | 3.5.1.4 | HP8A3_RS06975 | -
amidase | Acetamide + Water => Acetate + Ammonium | cytoplasm | 3.5.1.4 | HP8A3_RS06975 | -
amidase | Acrylamide + Water => acrylate + Ammonium | cytoplasm | 3.5.1.4 | HP8A3_RS06975 | -
arginine decarboxylase | L-arginine + proton => agmatinium(2+) + Carbon dioxide | cytoplasm | 4.1.1.19 | speA or HP8A3_RS00260 | -
Agmantine deiminase | agmatinium(2+) + Water => N-Carbamoylputrescine + Ammonium | cytoplasm | 3.5.3.12 | HP8A3_RS00845 or HP8A3_RS02100 | -
Creatinine iminohydrolase | creatinine + Water + proton <=> N-Methylhydantoin + Ammonium | cytoplasm | - | HP8A3_RS00635 or HP8A3_RS00625 or WP_025446965.1 | -
L-Erythro-4-Hydroxyglutamate:2-Oxoglutarate Aminotransferase | 2-Oxoglutarate + erythro-4-hydroxy-L-glutamate(1-) => 4-hydroxy-2-oxoglutarate(2-) + L-glutamate | cytoplasm | 2.6.1.1 | HP8A3_RS07865 or WP_000967292.1 | -
2-dehydro-3-deoxy-phosphogluconate aldolase | 4-hydroxy-2-oxoglutarate(2-) <=> glyoxylate + Pyruvate | cytoplasm | 4.1.2.14 | (HP8A3_RS04485 and HP8A3_RS04485) or HP8A3_RS04485 | -
gamma-glutamyl-gamma aminobutyric acid dehydrogenase | gamma-glutamyl-gamma-butyraldehyde + Water + Nicotinamide adenine dinucleotide phosphate <=> gamma-glutamyl-gamma aminobutyric acid + 2 proton + Nicotinamide adenine dinucleotide phosphate - reduced | cytoplasm | 1.2.1.- | HP8A3_RS04215 or WP_000860852.1 | -
Gamma-glutamyl-gamma aminobutyric acid dehydrogenase, NAD | gamma-glutamyl-gamma-butyraldehyde + Water + Nicotinamide adenine dinucleotide <=> gamma-glutamyl-gamma aminobutyric acid + 2 proton + Nicotinamide adenine dinucleotide - reduced | cytoplasm | 1.2.1.- | WP_000860852.1 or HP8A3_RS04215 | -
Glutathionylspermidine synthetase | ATP + Reduced glutathione + Spermidine => ADP + Glutathionylspermidine + proton + hydrogenphosphate | cytoplasm | 6.3.1.8 | WP_001197176.1 | -
methylthioadenosine nucleosidase | 5-Methylthioadenosine + Water => 5-Methylthio-D-ribose + Adenine | cytoplasm | 3.2.2.16 | - | -
L-ProlineNADP+ 5-oxidoreductase | Nicotinamide adenine dinucleotide phosphate + L-proline <=> 1-Pyrroline-5-carboxylate + 2 proton + Nicotinamide adenine dinucleotide phosphate - reduced | cytoplasm | 1.5.1.2 | WP_000404542.1 or HP8A3_RS04385 | -
L-ProlineNAD+ 5-Oxidoreductase | Nicotinamide adenine dinucleotide + L-proline => 1-Pyrroline-5-carboxylate + 2 proton + Nicotinamide adenine dinucleotide - reduced | cytoplasm | 1.5.1.2, 1.5.99.8 | WP_000404542.1 or HP8A3_RS04385 | -
Proline Dehydrogenase | Flavin adenine dinucleotide oxidized + L-proline => 1-Pyrroline-5-carboxylate + Flavin adenine dinucleotide reduced + proton | cytoplasm | 1.5.-.-, 1.5.99.8 | HP8A3_RS02080 | -
Proline dehydrogenase (trans-4-Hydroxy-L-proline) | trans-4-hydroxy-L-proline + Flavin adenine dinucleotide oxidized <=> L-1-Pyrroline-3-hydroxy-5-carboxylate + Flavin adenine dinucleotide reduced + proton | cytoplasm | 1.5.99.8 | HP8A3_RS02080 | -
urease | Water + 2 proton + Urea => Carbon dioxide + 2 Ammonium | cytoplasm | 3.5.1.5 | (HP8A3_RS02490 and HP8A3_RS02490 and HP8A3_RS02485) or ((WP_000583040.1 or HP8A3_RS02475) and HP8A3_RS02460 and (HP8A3_RS02470 or WP_000357406.1) and (HP8A3_RS02465 or WP_000238761.1)) or HP8A3_RS01625 | -

Genes: HP8A3_RS05025, HP8A3_RS07310, WP_001177257.1, HP8A3_RS00845, HP8A3_RS02100, HP8A3_RS06975, WP_001155133.1, HP8A3_RS05075, speA, HP8A3_RS00260, HP8A3_RS00635, HP8A3_RS00625, WP_025446965.1, HP8A3_RS04485, HP8A3_RS07865, WP_000967292.1, HP8A3_RS04215, WP_000860852.1, WP_001197176.1, WP_000404542.1, HP8A3_RS04385, HP8A3_RS02080, HP8A3_RS02490, HP8A3_RS02485, WP_000583040.1, HP8A3_RS02475, HP8A3_RS02460, HP8A3_RS02470, WP_000357406.1, HP8A3_RS02465, WP_000238761.1, HP8A3_RS01625